Bifidobacterium shunt in an organism or community that the file does not name
Subsystem of GCA_002959915.1 (dienerlab/2026_strain_course), a genome-scale metabolic model of an organism or community that the file does not name. It holds 24 reactions and 11 genes.

1. ATP:acetate phosphotransferase, EC 2.7.2.1
   ATP + Acetate <-> ADP + Acetylphosphate  (cytosol)
   Genes: PPDE01000008_1_647

2. 2-phospho-D-glycerate hydro-lyase (phosphoenolpyruvate-forming), EC 4.2.1.11
   2-Phospho-D-glycerate <-> H2O + Phosphoenolpyruvate  (cytosol)
   Genes: PPDE01000008_1_484

3. ATP:pyruvate 2-O-phosphotransferase, EC 2.7.1.40
   H+ + ADP + Phosphoenolpyruvate -> Pyruvate + ATP  (cytosol)
   Genes: PPDE01000006_1_86

4. (S)-Lactate:NAD+ oxidoreductase, EC 1.1.1.27
   NAD + L-Lactate <-> H+ + Pyruvate + NADH  (cytosol)
   Genes: PPDE01000003_1_35 or PPDE01000003_1_36 or PPDE01000011_1_102

5. GTP:pyruvate 2-O-phosphotransferase, EC 2.7.1.40
   H+ + Phosphoenolpyruvate + GDP -> Pyruvate + GTP  (cytosol)
   Genes: PPDE01000006_1_86

6. CTP:pyruvate 2-O-phosphotransferase, EC 2.7.1.40
   H+ + Phosphoenolpyruvate + CDP -> Pyruvate + CTP  (cytosol)
   Genes: PPDE01000006_1_86

7. UTP:pyruvate 2-O-phosphotransferase, EC 2.7.1.40
   H+ + UDP + Phosphoenolpyruvate -> Pyruvate + UTP  (cytosol)
   Genes: PPDE01000006_1_86

8. ITP:pyruvate 2-O-phosphotransferase, EC 2.7.1.40
   H+ + Phosphoenolpyruvate + IDP -> Pyruvate + ITP  (cytosol)
   Genes: PPDE01000006_1_86

9. dATP:pyruvate 2-O-phosphotransferase, EC 2.7.1.40
   H+ + Phosphoenolpyruvate + dADP -> Pyruvate + dATP  (cytosol)
   Genes: PPDE01000006_1_86

10. dGTP:pyruvate 2-O-phosphotransferase, EC 2.7.1.40
   H+ + Phosphoenolpyruvate + dGDP -> Pyruvate + dGTP  (cytosol)
   Genes: PPDE01000006_1_86

11. NTP:pyruvate O2-phosphotransferase, EC 2.7.1.40
   H+ + Phosphoenolpyruvate + NDP -> Pyruvate + NTP  (cytosol)
   Genes: PPDE01000006_1_86

12. D-glucose-6-phosphate aldose-ketose-isomerase, EC 5.3.1.9
   D-glucose-6-phosphate <-> D-fructose-6-phosphate  (cytosol)

13. sedoheptulose-7-phosphate:D-glyceraldehyde-3-phosphate glyceronetransferase, EC 2.2.1.2
   Glyceraldehyde3-phosphate + Sedoheptulose7-phosphate <-> D-fructose-6-phosphate + D-Erythrose4-phosphate  (cytosol)
   Genes: PPDE01000011_1_85

14. beta-D-Glucose 6-phosphate ketol-isomerase, EC 5.3.1.9
   beta-D-Glucose 6-phosphate <-> D-fructose-6-phosphate  (cytosol)

15. D-Glyceraldehyde-3-phosphate:NAD+ oxidoreductase(phosphorylating), EC 1.2.1.12
   Phosphate + NAD + Glyceraldehyde3-phosphate <-> H+ + NADH + 1,3-Bisphospho-D-glycerate  (cytosol)
   Genes: PPDE01000008_1_488

16. ATP:3-phospho-D-glycerate 1-phosphotransferase, EC 2.7.2.3
   ATP + 3-Phosphoglycerate <-> ADP + 1,3-Bisphospho-D-glycerate  (cytosol)
   Genes: PPDE01000008_1_487

17. ATP:propanoate phosphotransferase, EC 2.7.2.15, 2.7.2.1
   ATP + Propionate <-> ADP + Propionyl phosphate  (cytosol)
   Genes: PPDE01000008_1_647

18. 2-Phospho-D-glycerate 2,3-phosphomutase, EC 5.4.2.12
   2-Phospho-D-glycerate <-> 3-Phosphoglycerate  (cytosol)
   Genes: PPDE01000008_1_485

19. D-Ribulose-5-phosphate 3-epimerase, EC 5.1.3.1
   D-Ribulose5-phosphate <-> D-Xylulose5-phosphate  (cytosol)
   Genes: PPDE01000008_1_251

20. alpha-D-Glucose 6-phosphate ketol-isomerase, EC 5.3.1.9
   D-glucose-6-phosphate <-> beta-D-Glucose 6-phosphate  (cytosol)

21. 3-Mercaptolactate:NAD+ oxidoreductase, EC 1.1.1.27
   NAD + 3-Mercaptolactate <-> H+ + NADH + Mercaptopyruvate  (cytosol)
   Genes: PPDE01000003_1_35 or PPDE01000003_1_36 or PPDE01000011_1_102

22. 3-Phospho-D-erythronate hydro-lyase, EC 4.2.1.11
   3-Phospho-D-erythronate <-> H2O + Phosphoenol-4-deoxy-3-tetrulosonate  (cytosol)
   Genes: PPDE01000008_1_484

23. alpha-D-Glucose 6-phosphate ketol-isomerase, EC 5.3.1.9
   6-O-phosphonato-alpha-D-glucopyranose <-> 6-O-phosphonato-beta-D-fructofuranose  (cytosol)

24. Ribulose Phosphate 3 Epimerase, EC 5.1.3.1
   L-ribulose-5-phosphate <-> L-Xylulose 5-phosphate  (cytosol)
   Genes: PPDE01000008_1_251